# Metabolic pathways - Trichoderma reesei QM6a (part 7 of 10)
KEGG pathway tre01100
Organism: Trichoderma reesei QM6a (Eukaryotes > Fungi > Ascomycetes > Sordariomycetes)
Genes are placed on KEGG's reference pathway by orthology. The organism may not use every step.

[Further reactions]
- gamma-Amino-gamma-cyanobutanoate <=> Glutamate. gamma-Amino-gamma-cyanobutanoate + 2 H2O <=> Glutamate + Ammonia (R01887, EC 3.5.5.1). Catalysed by nitrilase: TRIREDRAFT_64996, TRIREDRAFT_65106, TRIREDRAFT_82197.
- Pyruvate <=> (S)-Lactate. (S)-Lactate + 2 Ferricytochrome c <=> Pyruvate + 2 Ferrocytochrome c + 2 H+ (R00196, EC 1.1.2.3). Catalysed by L-lactate dehydrogenase (cytochrome): TRIREDRAFT_22481, TRIREDRAFT_56432, TRIREDRAFT_69081.
- (S)-Lactate <=> Acetate. (S)-Lactate + Oxygen <=> Acetate + CO2 + H2O (R00319, EC 1.13.12.4). Catalysed by lactate 2-monooxygenase: TRIREDRAFT_53302.
- Acetate <=> Acetyl adenylate. ATP + Acetate <=> Diphosphate + Acetyl adenylate (R00316, EC 6.2.1.1). Catalysed by acetyl-CoA synthetase: acs1.
- Acetyl adenylate <=> Acetyl-CoA. Acetyl adenylate + CoA <=> AMP + Acetyl-CoA (R00236, EC 6.2.1.1). Catalysed by acetyl-CoA synthetase: acs1.
- Acetaldehyde <=> Acetate. Acetaldehyde + NAD+ + H2O <=> Acetate + NADH + H+ (R00710, EC 1.2.1.3). Catalysed by aldehyde dehydrogenase (NAD+): TRIREDRAFT_123274, TRIREDRAFT_60418, TRIREDRAFT_61910, TRIREDRAFT_65142, TRIREDRAFT_78683.
- Pyruvate <=> (R)-Lactate. (R)-Lactate + 2 Ferricytochrome c <=> Pyruvate + 2 Ferrocytochrome c + 2 H+ (R00197, EC 1.1.2.4). Catalysed by D-lactate dehydrogenase (cytochrome): TRIREDRAFT_104438, TRIREDRAFT_55161, TRIREDRAFT_79395.
- Acetyl phosphate <=> Acetate. Acetyl phosphate + H2O <=> Acetate + Orthophosphate (R00317, EC 3.6.1.7). Catalysed by acylphosphatase: TRIREDRAFT_57535.
- Pyruvate <=> Acetyl-CoA. Pyruvate + CoA + NAD+ <=> Acetyl-CoA + CO2 + NADH + H+ (R00209, EC 1.2.1.104). Catalysed by pyruvate dehydrogenase E1 component subunit alpha: TRIREDRAFT_122987; pyruvate dehydrogenase E1 component subunit beta: TRIREDRAFT_76744; dihydrolipoyl dehydrogenase: TRIREDRAFT_77373; pyruvate dehydrogenase E2 component (dihydrolipoyllysine-residue acetyltransferase): TRIREDRAFT_44038.
- Pyruvate <=> (R)-Lactate. (R)-Lactate + NAD+ <=> Pyruvate + NADH + H+ (R00704, EC 1.1.1.28). Catalysed by D-lactate dehydrogenase: TRIREDRAFT_56470.
- Pyruvate <=> L-Cysteine. L-Cysteine + H2O <=> Hydrogen sulfide + Pyruvate + Ammonia (R00782, EC 4.4.1.1, 4.4.1.13). Catalysed by cystathionine gamma-lyase: TRIREDRAFT_63919; cysteine-S-conjugate beta-lyase: met2.
- L-Cystine <=> Thiocysteine. L-Cystine + H2O <=> Pyruvate + Ammonia + Thiocysteine (R02408, EC 4.4.1.1, 4.4.1.13). Catalysed by cystathionine gamma-lyase: TRIREDRAFT_63919; cysteine-S-conjugate beta-lyase: met2.
- L-Cysteate <=> 3-Sulfopyruvate. L-Cysteate + 2-Oxoglutarate <=> 3-Sulfopyruvate + L-Glutamate (R02433, EC 2.6.1.1). Catalysed by aspartate aminotransferase, cytoplasmic: TRIREDRAFT_74725; aspartate aminotransferase, mitochondrial: TRIREDRAFT_5233.
- Pyruvate <=> Mercaptopyruvate. Mercaptopyruvate + Thioredoxin <=> Hydrogen sulfide + Pyruvate + Thioredoxin disulfide (R03105, EC 2.8.1.2). Catalysed by thiosulfate/3-mercaptopyruvate sulfurtransferase: TRIREDRAFT_78306.
- 3-Sulfinylpyruvate <=> 3-Sulfino-L-alanine. 3-Sulfino-L-alanine + 2-Oxoglutarate <=> 3-Sulfinylpyruvate + L-Glutamate (R02619, EC 2.6.1.1). Catalysed by aspartate aminotransferase, cytoplasmic: TRIREDRAFT_74725; aspartate aminotransferase, mitochondrial: TRIREDRAFT_5233.
- 3-Sulfino-L-alanine <=> L-Cysteine. L-Cysteine + Oxygen <=> 3-Sulfino-L-alanine (R00893, EC 1.13.11.20). Catalysed by cysteine dioxygenase: tr43896 (TRIREDRAFT_120176).
- L-Cysteine + [Enzyme]-cysteine <=> [Enzyme]-S-sulfanylcysteine. [Enzyme]-cysteine + L-Cysteine <=> [Enzyme]-S-sulfanylcysteine + L-Alanine (R07460, EC 2.8.1.7). Catalysed by cysteine desulfurase: TRIREDRAFT_75845.
- 3-Sulfino-L-alanine <=> Hypotaurine. 3-Sulfino-L-alanine <=> Hypotaurine + CO2 (R02466, EC 4.1.1.15). Catalysed by glutamate decarboxylase: TRIREDRAFT_121664, TRIREDRAFT_122350.
- Taurine <=> L-Cysteate. L-Cysteate <=> Taurine + CO2 (R01682, EC 4.1.1.15). Catalysed by glutamate decarboxylase: TRIREDRAFT_121664, TRIREDRAFT_122350.
- Hypotaurine <=> Taurine. Hypotaurine + NADPH + H+ + Oxygen <=> Taurine + NADP+ + H2O (R12959, EC 1.8.1.-). Catalysed by dimethylaniline monooxygenase (N-oxide forming) / hypotaurine monooxygenase: TRIREDRAFT_70988, TRIREDRAFT_76905, TRIREDRAFT_81649.
- Pyruvate <=> (R)-Lactate. Pyruvate + (R)-2-Hydroxyglutarate <=> (R)-Lactate + 2-Oxoglutarate (R11593, EC 1.1.99.40). Catalysed by (R)-2-hydroxyglutarate---pyruvate transhydrogenase: TRIREDRAFT_76013.
- Mercaptopyruvate <=> L-Cysteine. L-Cysteine + 2-Oxoglutarate <=> Mercaptopyruvate + Glutamate (R00896, EC 2.6.1.1). Catalysed by aspartate aminotransferase, cytoplasmic: TRIREDRAFT_74725; aspartate aminotransferase, mitochondrial: TRIREDRAFT_5233.
- Phosphoenolpyruvate <=> Pyruvate. Nucleoside triphosphate + Pyruvate <=> NDP + Phosphoenolpyruvate (R02320, EC 2.7.1.40). Catalysed by pyruvate kinase: TRIREDRAFT_78439.
- Glyoxylate <=> Glycolate. Glycolate + NAD+ <=> Glyoxylate + NADH + H+ (R00717, EC 1.1.1.26). Catalysed by glyoxylate reductase: TRIREDRAFT_110170.
- 2-Oxoglutarate <=> Succinyl-CoA. 2-Oxoglutarate + CoA + NAD+ <=> Succinyl-CoA + CO2 + NADH + H+ (R08549, EC 1.2.1.105). Catalysed by 2-oxoglutarate dehydrogenase E1 component: TRIREDRAFT_50531; dihydrolipoyl dehydrogenase: TRIREDRAFT_77373; 2-oxoglutarate dehydrogenase E2 component (dihydrolipoamide succinyltransferase): TRIREDRAFT_3653.
- trans,trans-Farnesyl diphosphate <=> Squalene. 2 trans,trans-Farnesyl diphosphate + NADPH + H+ <=> Squalene + 2 Diphosphate + NADP+ (R06223, EC 2.5.1.21). Catalysed by farnesyl-diphosphate farnesyltransferase: TRIREDRAFT_122653.
- Lanosterol <=> 4,4-Dimethyl-5alpha-cholesta-8,14,24-trien-3beta-ol. Lanosterol + 6 Reduced ferredoxin + 6 H+ + 3 Oxygen <=> 4,4-Dimethyl-5alpha-cholesta-8,14,24-trien-3beta-ol + Formate + 6 Oxidized ferredoxin + 4 H2O (R12323, EC 1.14.15.36). Catalysed by sterol 14alpha-demethylase: TRIREDRAFT_75468.
- Zymosterol <=> 5alpha-Cholesta-7,24-dien-3beta-ol (R04804, EC 5.3.3.5). Catalysed by cholestenol Delta-isomerase: TRIREDRAFT_123008, TRIREDRAFT_68843.
- Desmosterol <=> Cholesterol. Cholesterol + NADP+ <=> Desmosterol + H+ + NADPH (R01457, EC 1.3.1.72). Catalysed by Delta24-sterol reductase: TRIREDRAFT_47420, TRIREDRAFT_57141, TRIREDRAFT_78685.
- 7-Dehydrodesmosterol <=> 7-Dehydrocholesterol. 7-Dehydrodesmosterol + NADPH + H+ <=> 7-Dehydrocholesterol + NADP+ (R07507, EC 1.3.1.72). Catalysed by Delta24-sterol reductase: TRIREDRAFT_47420, TRIREDRAFT_57141, TRIREDRAFT_78685.
- Succinate semialdehyde <=> 2,4-Dihydroxyhept-2-enedioate. Succinate semialdehyde + Pyruvate <=> 2,4-Dihydroxyhept-2-enedioate (R01647, EC 4.1.2.52). Catalysed by 4-hydroxy-2-oxoheptanedioate aldolase: TRIREDRAFT_108463.
- Lathosterol <=> 5alpha-Cholesta-7,24-dien-3beta-ol. Lathosterol + NADP+ <=> 5alpha-Cholesta-7,24-dien-3beta-ol + NADPH + H+ (R05703, EC 1.3.1.72). Catalysed by Delta24-sterol reductase: TRIREDRAFT_47420, TRIREDRAFT_57141, TRIREDRAFT_78685.
- 2-Methylpropanoyl-CoA <=> 2-Methylprop-2-enoyl-CoA. 2-Methylpropanoyl-CoA + Acceptor <=> 2-Methylprop-2-enoyl-CoA + Reduced acceptor (R02661, EC 1.3.8.5, 1.3.8.7). Catalysed by acyl-CoA dehydrogenase: TRIREDRAFT_106885, TRIREDRAFT_3464; short-chain 2-methylacyl-CoA dehydrogenase: TRIREDRAFT_75175.
- 2-Methylprop-2-enoyl-CoA <=> (S)-3-Hydroxyisobutyryl-CoA. 2-Methylprop-2-enoyl-CoA + H2O <=> (S)-3-Hydroxyisobutyryl-CoA (R04224, EC 4.2.1.17). Catalysed by enoyl-CoA hydratase: TRIREDRAFT_111085, TRIREDRAFT_120765.
- (S)-3-Hydroxyisobutyryl-CoA <=> (S)-3-Hydroxyisobutyrate. (S)-3-Hydroxyisobutyryl-CoA + H2O <=> CoA + (S)-3-Hydroxyisobutyrate (R05064, EC 3.1.2.4). Catalysed by 3-hydroxyisobutyryl-CoA hydrolase: TRIREDRAFT_63882.
- (S)-3-Hydroxyisobutyrate <=> (S)-Methylmalonate semialdehyde. (S)-3-Hydroxyisobutyrate + NAD+ <=> (S)-Methylmalonate semialdehyde + NADH + H+ (R05066, EC 1.1.1.31). Catalysed by 3-hydroxyisobutyrate/3-hydroxypropionate dehydrogenase: TRIREDRAFT_104140.
- (S)-Methylmalonate semialdehyde <=> Propanoyl-CoA. (S)-Methylmalonate semialdehyde + CoA + NAD+ <=> Propanoyl-CoA + CO2 + NADH + H+ (R00935, EC 1.2.1.27). Catalysed by malonate-semialdehyde dehydrogenase (acetylating) / methylmalonate-semialdehyde dehydrogenase: TRIREDRAFT_112126, TRIREDRAFT_54525.
- (S)-Methylmalonate semialdehyde <=> Methylmalonate. (S)-Methylmalonate semialdehyde + NAD+ + H2O <=> Methylmalonate + NADH + H+ (R03869, EC 1.2.1.3). Catalysed by aldehyde dehydrogenase (NAD+): TRIREDRAFT_123274, TRIREDRAFT_60418, TRIREDRAFT_61910, TRIREDRAFT_65142, TRIREDRAFT_78683.
- (S)-Methylmalonate semialdehyde <=> L-3-Aminoisobutanoate. L-3-Aminoisobutanoate + 2-Oxoglutarate <=> (S)-Methylmalonate semialdehyde + L-Glutamate (R04188, EC 2.6.1.22). Catalysed by 4-aminobutyrate aminotransferase / (S)-3-amino-2-methylpropionate transaminase: TRIREDRAFT_110414, TRIREDRAFT_121405.
- 2-Methylpropanoyl-CoA <=> [Dihydrolipoyllysine-residue (2-methylpropanoyl)transferase] S-(2-methylpropanoyl)dihydrolipoyllysine. 2-Methylpropanoyl-CoA + Enzyme N6-(dihydrolipoyl)lysine <=> CoA + [Dihydrolipoyllysine-residue (2-methylpropanoyl)transferase] S-(2-methylpropanoyl)dihydrolipoyllysine (R02662, EC 2.3.1.168). Catalysed by 2-oxoisovalerate dehydrogenase E2 component (dihydrolipoyl transacylase): TRIREDRAFT_120473.
- (9Z,12Z,15Z)-Octadecatrienoic acid <=> Phosphatidylcholine. Phosphatidylcholine + H2O <=> 1-Acyl-sn-glycero-3-phosphocholine + (9Z,12Z,15Z)-Octadecatrienoic acid (R07859, EC 3.1.1.4). Catalysed by TAG lipase / steryl ester hydrolase / phospholipase A2 / LPA acyltransferase: TRIREDRAFT_122091; cytosolic phospholipase A2: TRIREDRAFT_78542.
- Phosphatidylcholine <=> Phosphatidate. Phosphatidylcholine + H2O <=> Phosphatidate + Choline (R01310, EC 3.1.4.4). Catalysed by phospholipase D1/2: TRIREDRAFT_55631, TRIREDRAFT_78611, TRIREDRAFT_79019.
- Phenylpyruvate <=> 2-Hydroxyphenylacetate. Phenylpyruvate + Oxygen <=> 2-Hydroxyphenylacetate + CO2 (R01372, EC 1.13.11.27). Catalysed by 4-hydroxyphenylpyruvate dioxygenase: tr42600.
- 2-Phenylacetamide <=> Phenylacetic acid. 2-Phenylacetamide + H2O <=> Phenylacetic acid + Ammonia (R02540, EC 3.5.1.4). Catalysed by amidase: TRIREDRAFT_109378, TRIREDRAFT_121154, TRIREDRAFT_27697, TRIREDRAFT_5888, TRIREDRAFT_69863, TRIREDRAFT_70375, TRIREDRAFT_70859, TRIREDRAFT_78072, TRIREDRAFT_80645.
- 3-Fumarylpyruvate <=> Fumarate + Pyruvate. 3-Fumarylpyruvate + H2O <=> Fumarate + Pyruvate (R01085, EC 3.7.1.5). Catalysed by acylpyruvate hydrolase: TRIREDRAFT_6096.
- Phenylacetic acid <=> 2-Hydroxyphenylacetate. Phenylacetic acid + [Reduced NADPH---hemoprotein reductase] + Oxygen <=> 2-Hydroxyphenylacetate + [Oxidized NADPH---hemoprotein reductase] + H2O (R05487, EC 1.14.14.54). Catalysed by phenylacetate 2-hydroxylase: TRIREDRAFT_4726.
- L-Phenylalanine <=> 2-Phenylacetamide. L-Phenylalanine + Oxygen <=> 2-Phenylacetamide + CO2 (R00698, EC 1.11.1.21). Catalysed by catalase-peroxidase: TRIREDRAFT_123827, TRIREDRAFT_70803.
- L-Phenylalanine <=> Phenethylamine. L-Phenylalanine <=> Phenethylamine + CO2 (R00699, EC 4.1.1.28). Catalysed by aromatic-L-amino-acid/L-tryptophan decarboxylase: TRIREDRAFT_78552.
- L-Tyrosine + 3,4-Dihydroxy-L-phenylalanine <=> Dopaquinone. 3,4-Dihydroxy-L-phenylalanine + L-Tyrosine + Oxygen <=> Dopaquinone + 3,4-Dihydroxy-L-phenylalanine + H2O (R02078, EC 1.14.18.1). Catalysed by tyrosinase: TRIREDRAFT_45445, TRIREDRAFT_50793.
- Mandelonitrile <=> Prunasin. Prunasin + H2O <=> Mandelonitrile + D-Glucose (R02558, EC 3.2.1.21). Catalysed by beta-glucosidase: TRIREDRAFT_104797, cel3b (TRIREDRAFT_121735), TRIREDRAFT_46816, TRIREDRAFT_47268, TRIREDRAFT_66832, TRIREDRAFT_76227, cel3a (TRIREDRAFT_76672), cel3c (TRIREDRAFT_82227).
- Prunasin <=> Amygdalin. Prunasin + D-Glucose <=> Amygdalin + H2O (R02985, EC 3.2.1.21). Catalysed by beta-glucosidase: TRIREDRAFT_104797, cel3b, TRIREDRAFT_46816, TRIREDRAFT_47268, TRIREDRAFT_66832, TRIREDRAFT_76227, cel3a, cel3c.
- Caffeate <=> Caffeoyl-CoA. ATP + Caffeate + CoA <=> AMP + Diphosphate + Caffeoyl-CoA (R01943, EC 6.2.1.12). Catalysed by 4-coumarate--CoA ligase: TRIREDRAFT_110663, TRIREDRAFT_122110.
- Quercetin <=> Isoquercitrin. Isoquercitrin + H2O <=> Quercetin + beta-D-Glucose (R13065, EC 3.2.1.21). Catalysed by beta-glucosidase: TRIREDRAFT_104797, cel3b, TRIREDRAFT_46816, TRIREDRAFT_47268, TRIREDRAFT_66832, TRIREDRAFT_76227, cel3a, cel3c.
- Ferulate <=> Feruloyl-CoA. ATP + Ferulate + CoA <=> AMP + Diphosphate + Feruloyl-CoA (R02194, EC 6.2.1.12). Catalysed by 4-coumarate--CoA ligase: TRIREDRAFT_110663, TRIREDRAFT_122110.
- Sinapate <=> Sinapoyl-CoA. ATP + Sinapate + CoA <=> AMP + Diphosphate + Sinapoyl-CoA (R02221, EC 6.2.1.12). Catalysed by 4-coumarate--CoA ligase: TRIREDRAFT_110663, TRIREDRAFT_122110.
- 5-Hydroxyferulic acid <=> 5-Hydroxyferuloyl-CoA. 5-Hydroxyferulic acid + CoA + ATP <=> 5-Hydroxyferuloyl-CoA + AMP + Diphosphate (R06583, EC 6.2.1.12). Catalysed by 4-coumarate--CoA ligase: TRIREDRAFT_110663, TRIREDRAFT_122110.
- 4-Coumaryl alcohol <=> p-Hydroxyphenyl lignin (R04007, EC 1.11.1.21). Catalysed by catalase-peroxidase: TRIREDRAFT_123827, TRIREDRAFT_70803.
- Coniferyl alcohol <=> Guaiacyl lignin (R02596, EC 1.11.1.21). Catalysed by catalase-peroxidase: TRIREDRAFT_123827, TRIREDRAFT_70803.
- Sinapyl alcohol <=> Syringyl lignin (R03919, EC 1.11.1.21). Catalysed by catalase-peroxidase: TRIREDRAFT_123827, TRIREDRAFT_70803.
- D-Ribulose 5-phosphate <=> D-Ribulose. ATP + D-Ribulose <=> ADP + D-Ribulose 5-phosphate (R01526, EC 2.7.1.47). Catalysed by D-ribulokinase: TRIREDRAFT_63092.
- GMP <=> GDP. GDP + H2O <=> GMP + Orthophosphate (R00328, EC 3.6.1.5). Catalysed by Golgi apyrase: trre33435.
- GDP <=> GTP. GTP + H2O <=> GDP + Orthophosphate (R00335, EC 3.6.1.5). Catalysed by Golgi apyrase: trre33435.
- Guanosine 3'-diphosphate 5'-triphosphate <=> Guanosine 3',5'-bis(diphosphate). Guanosine 3'-diphosphate 5'-triphosphate + H2O <=> Guanosine 3',5'-bis(diphosphate) + Orthophosphate (R03409, EC 3.6.1.11). Catalysed by exopolyphosphatase: TRIREDRAFT_109531.
- GDP <=> GTP. GTP + Pyruvate <=> GDP + Phosphoenolpyruvate (R00430, EC 2.7.1.40). Catalysed by pyruvate kinase: TRIREDRAFT_78439.
- GTP <=> 3',5'-Cyclic GMP. GTP <=> 3',5'-Cyclic GMP + Diphosphate (R00434, EC 4.6.1.1). Catalysed by adenylate cyclase: acy1 (TRIREDRAFT_124340).
- 1,7-Dimethylxanthine <=> 1,7-Dimethyluric acid. 1,7-Dimethylxanthine + Oxygen + H2O <=> 1,7-Dimethyluric acid + Hydrogen peroxide (R07977, EC 1.17.3.2). Catalysed by xanthine dehydrogenase/oxidase: TRIREDRAFT_78797.
- dGTP <=> dGMP. dGTP + H2O <=> dGMP + Diphosphate (R01855, EC 3.6.1.-). Catalysed by XTP/dITP diphosphohydrolase: TRIREDRAFT_81930.
- Deoxyguanosine <=> dGMP. dGMP + H2O <=> Deoxyguanosine + Orthophosphate (R01968, EC 3.1.3.89). Catalysed by 5'-deoxynucleotidase: TRIREDRAFT_123618.
- Dihydrofolate <=> Folate. Dihydrofolate + NAD+ <=> Folate + NADH + H+ (R02235, EC 1.5.1.3). Catalysed by dihydrofolate reductase: TRIREDRAFT_57302.
- Folate <=> Tetrahydrofolate. Tetrahydrofolate + 2 NAD+ <=> Folate + 2 NADH + 2 H+ (R00937, EC 1.5.1.3). Catalysed by dihydrofolate reductase: TRIREDRAFT_57302.
- Tetrahydrofolate <=> 10-Formyltetrahydrofolate. 10-Formyltetrahydrofolate + H2O <=> Formate + Tetrahydrofolate (R00944, EC 3.5.1.10). Catalysed by formyltetrahydrofolate deformylase: TRIREDRAFT_3591.
- 5,10-Methylenetetrahydrofolate <=> 5-Methyltetrahydrofolate. 5-Methyltetrahydrofolate + NADP+ <=> 5,10-Methylenetetrahydrofolate + NADPH + H+ (R01224, EC 1.5.1.53). Catalysed by methylenetetrahydrofolate reductase (NADPH): TRIREDRAFT_55055, TRIREDRAFT_81824.
- Folinic acid <=> 5,10-Methenyltetrahydrofolate. ATP + Folinic acid + H+ <=> ADP + Orthophosphate + 5,10-Methenyltetrahydrofolate (R02301, EC 6.3.3.2). Catalysed by 5-formyltetrahydrofolate cyclo-ligase: TRIREDRAFT_44928.
- Tetrahydrofolate <=> 10-Formyltetrahydrofolate. L-Methionyl-tRNA + 10-Formyltetrahydrofolate <=> Tetrahydrofolate + N-Formylmethionyl-tRNA (R03940, EC 2.1.2.9). Catalysed by methionyl-tRNA formyltransferase: TRIREDRAFT_4421.
- Tetrahydrofolate <=> 5,10-Methenyltetrahydrofolate. 5'-Phosphoribosylglycinamide + 5,10-Methenyltetrahydrofolate + H2O <=> 5'-Phosphoribosyl-N-formylglycinamide + Tetrahydrofolate (R04326, EC 2.1.2.2). Catalysed by phosphoribosylglycinamide formyltransferase: TRIREDRAFT_120884.
- Folate <=> Tetrahydrofolate. Tetrahydrofolate + 2 NADP+ <=> Folate + 2 NADPH + 2 H+ (R00940, EC 1.5.1.3). Catalysed by dihydrofolate reductase: TRIREDRAFT_57302.
- Dihydrofolate <=> Folate. Dihydrofolate + NADP+ <=> Folate + NADPH + H+ (R02236, EC 1.5.1.3). Catalysed by dihydrofolate reductase: TRIREDRAFT_57302.
- Thiosulfate <=> Sulfite. Thiosulfate + Cyanide ion <=> Sulfite + Thiocyanate (R01931, EC 2.8.1.1). Catalysed by thiosulfate/3-mercaptopyruvate sulfurtransferase: TRIREDRAFT_78306.
- Sulfate <=> Adenylyl sulfate. ADP + Sulfate <=> Orthophosphate + Adenylyl sulfate (R00530, EC 2.7.7.5). Catalysed by sulfate adenylyltransferase (ADP) / ATP adenylyltransferase: TRIREDRAFT_107206.
- Adenylyl sulfate <=> P1,P4-Bis(5'-adenosyl)tetraphosphate. Adenylyl sulfate + ATP <=> Sulfate + P1,P4-Bis(5'-adenosyl)tetraphosphate (R01618, EC 2.7.7.53). Catalysed by sulfate adenylyltransferase (ADP) / ATP adenylyltransferase: TRIREDRAFT_107206.
- ADP <=> AMP. ADP + H2O <=> AMP + Orthophosphate (R00122, EC 3.6.1.5). Catalysed by Golgi apyrase: trre33435.
- AMP <=> Adenosine. ATP + Adenosine <=> ADP + AMP (R00185, EC 2.7.1.20). Catalysed by adenosine kinase: TRIREDRAFT_73842.
- AMP <=> Adenine. AMP + Diphosphate <=> Adenine + 5-Phospho-alpha-D-ribose 1-diphosphate (R00190, EC 2.4.2.7). Catalysed by adenine phosphoribosyltransferase: TRIREDRAFT_79373.
- P1,P4-Bis(5'-adenosyl)tetraphosphate <=> ADP. ADP + ATP <=> Orthophosphate + P1,P4-Bis(5'-adenosyl)tetraphosphate (R00126, EC 2.7.7.53). Catalysed by sulfate adenylyltransferase (ADP) / ATP adenylyltransferase: TRIREDRAFT_107206.
- ATP <=> 3',5'-Cyclic AMP. ATP <=> 3',5'-Cyclic AMP + Diphosphate (R00089, EC 4.6.1.1). Catalysed by adenylate cyclase: acy1.
- dATP <=> dADP. dATP + Pyruvate <=> dADP + Phosphoenolpyruvate (R01138, EC 2.7.1.40). Catalysed by pyruvate kinase: TRIREDRAFT_78439.
- dADP <=> dAMP. ATP + dAMP <=> ADP + dADP (R01547, EC 2.7.4.3). Catalysed by adenylate kinase: TRIREDRAFT_120539; adenylate kinase: TRIREDRAFT_80499.
- dAMP <=> Deoxyadenosine. dAMP + H2O <=> Deoxyadenosine + Orthophosphate (R02088, EC 3.1.3.89). Catalysed by 5'-deoxynucleotidase: TRIREDRAFT_123618.
- Deoxyadenosine <=> Deoxyinosine. Deoxyadenosine + H2O <=> Deoxyinosine + Ammonia (R02556, EC 3.5.4.4). Catalysed by adenosine deaminase: TRIREDRAFT_69753; adenosine deaminase CECR1: TRIREDRAFT_63889, TRIREDRAFT_66689, TRIREDRAFT_68522.
- Sulfite <=> Sulfate. Sulfite + Oxygen + H2O <=> Sulfate + Hydrogen peroxide (R00533, EC 1.8.3.1). Catalysed by sulfite oxidase: TRIREDRAFT_106695, TRIREDRAFT_62367, TRIREDRAFT_76601.
- Hydrogen sulfide <=> S-Sulfanylglutathione. Hydrogen sulfide + Glutathione + Quinone <=> S-Sulfanylglutathione + Hydroquinone (R11929, EC 1.8.5.8). Catalysed by eukaryotic sulfide quinone oxidoreductase: TRIREDRAFT_76215.
- L-Methionine <=> L-Methionine S-oxide. L-Methionine + Thioredoxin disulfide + H2O <=> L-Methionine S-oxide + Thioredoxin (R02025, EC 1.8.4.14). Catalysed by L-methionine (R)-S-oxide reductase: TRIREDRAFT_63657.
- 1-(5'-Phosphoribosyl)-5-amino-4-imidazolecarboxamide <=> 5-Amino-4-imidazolecarboxyamide. 1-(5'-Phosphoribosyl)-5-amino-4-imidazolecarboxamide + Diphosphate <=> 5-Amino-4-imidazolecarboxyamide + 5-Phospho-alpha-D-ribose 1-diphosphate (R04378, EC 2.4.2.7). Catalysed by adenine phosphoribosyltransferase: TRIREDRAFT_79373.
- Hypoxanthine <=> Adenine. Adenine + H2O <=> Hypoxanthine + Ammonia (R01244, EC 3.5.4.2). Catalysed by adenine deaminase: TRIREDRAFT_70960.
- Dimethylallyl diphosphate <=> tRNA containing 6-isopentenyladenosine. Dimethylallyl diphosphate + tRNA adenine <=> Diphosphate + tRNA containing 6-isopentenyladenosine (R01122, EC 2.5.1.75). Catalysed by tRNA dimethylallyltransferase: TRIREDRAFT_59994.
- 3-Methyl-2-oxobutanoic acid <=> [Dihydrolipoyllysine-residue (2-methylpropanoyl)transferase] S-(2-methylpropanoyl)dihydrolipoyllysine. 3-Methyl-2-oxobutanoic acid + Enzyme N6-(lipoyl)lysine <=> [Dihydrolipoyllysine-residue (2-methylpropanoyl)transferase] S-(2-methylpropanoyl)dihydrolipoyllysine + CO2 (R01701, EC 1.2.4.4). Catalysed by 2-oxoisovalerate dehydrogenase E1 component subunit alpha: TRIREDRAFT_56726; 2-oxoisovalerate dehydrogenase E1 component subunit beta: TRIREDRAFT_122745.
- 2-Oxobutanoate <=> 2-(alpha-Hydroxypropyl)thiamine diphosphate. 2-Oxobutanoate + Thiamin diphosphate <=> 2-(alpha-Hydroxypropyl)thiamine diphosphate + CO2 (R10996, EC 1.2.4.4). Catalysed by 2-oxoisovalerate dehydrogenase E1 component subunit alpha: TRIREDRAFT_56726; 2-oxoisovalerate dehydrogenase E1 component subunit beta: TRIREDRAFT_122745.
- 2-(alpha-Hydroxypropyl)thiamine diphosphate <=> Enzyme N6-(S-propyldihydrolipoyl)lysine. 2-(alpha-Hydroxypropyl)thiamine diphosphate + Enzyme N6-(lipoyl)lysine <=> Enzyme N6-(S-propyldihydrolipoyl)lysine + Thiamin diphosphate (R10997, EC 1.2.4.4). Catalysed by 2-oxoisovalerate dehydrogenase E1 component subunit alpha: TRIREDRAFT_56726; 2-oxoisovalerate dehydrogenase E1 component subunit beta: TRIREDRAFT_122745.
- (S)-3-Methyl-2-oxopentanoic acid <=> [Dihydrolipoyllysine-residue (2-methylpropanoyl)transferase] S-(2-methylbutanoyl)dihydrolipoyllysine. (S)-3-Methyl-2-oxopentanoic acid + Enzyme N6-(lipoyl)lysine <=> [Dihydrolipoyllysine-residue (2-methylpropanoyl)transferase] S-(2-methylbutanoyl)dihydrolipoyllysine + CO2 (R04225, EC 1.2.4.4). Catalysed by 2-oxoisovalerate dehydrogenase E1 component subunit alpha: TRIREDRAFT_56726; 2-oxoisovalerate dehydrogenase E1 component subunit beta: TRIREDRAFT_122745.
- (S)-2-Methylbutanoyl-CoA <=> [Dihydrolipoyllysine-residue (2-methylpropanoyl)transferase] S-(2-methylbutanoyl)dihydrolipoyllysine. (S)-2-Methylbutanoyl-CoA + Enzyme N6-(dihydrolipoyl)lysine <=> CoA + [Dihydrolipoyllysine-residue (2-methylpropanoyl)transferase] S-(2-methylbutanoyl)dihydrolipoyllysine (R03174, EC 2.3.1.168). Catalysed by 2-oxoisovalerate dehydrogenase E2 component (dihydrolipoyl transacylase): TRIREDRAFT_120473.
- D-Fructose <=> D-Fructose 6-phosphate. ATP + D-Fructose <=> ADP + D-Fructose 6-phosphate (R00760, EC 2.7.1.1). Catalysed by hexokinase: hxk1, TRIREDRAFT_79677, TRIREDRAFT_80231.
- D-Fructose <=> D-Fructose 1-phosphate. ATP + D-Fructose <=> ADP + D-Fructose 1-phosphate (R00866, EC 2.7.1.3). Catalysed by ketohexokinase: TRIREDRAFT_53989.
- D-Fructose 1-phosphate <=> Glycerone phosphate. D-Fructose 1-phosphate <=> Glycerone phosphate + D-Glyceraldehyde (R02568, EC 4.1.2.13). Catalysed by fructose-bisphosphate aldolase, class II: TRIREDRAFT_122736, TRIREDRAFT_23200.
- alpha-D-Glucose <=> beta-D-Glucose (R01602, EC 5.1.3.3). Catalysed by aldose 1-epimerase: TRIREDRAFT_120784, TRIREDRAFT_121661.
- beta-D-Glucose <=> beta-D-Glucose 6-phosphate. ATP + beta-D-Glucose <=> ADP + beta-D-Glucose 6-phosphate (R01600, EC 2.7.1.1). Catalysed by hexokinase: hxk1, TRIREDRAFT_79677, TRIREDRAFT_80231.
- alpha-D-Glucose <=> Dextrin. Dextrin + H2O <=> D-Glucose + Dextrin (R01791, EC 3.2.1.10, 3.2.1.3). Catalysed by glucoamylase: TRIREDRAFT_1885; oligo-1,6-glucosidase: TRIREDRAFT_59578.
- CTP <=> CMP. CTP + H2O <=> CMP + Diphosphate (R00515, EC 3.6.1.-). Catalysed by nucleoside triphosphate pyrophosphatase: TRIREDRAFT_64249.
- Cytidine <=> Uridine. Cytidine + H2O <=> Uridine + Ammonia (R01878, EC 3.5.4.5). Catalysed by cytidine deaminase: TRIREDRAFT_42825.
- Uridine <=> Uracil. Uridine + H2O <=> Uracil + D-Ribose (R01080, EC 3.2.2.3). Catalysed by uridine nucleosidase: TRIREDRAFT_21663.
- Malonate <=> Malonyl-CoA. ATP + Malonate + CoA <=> AMP + Diphosphate + Malonyl-CoA (R12300, EC 6.2.1.76, 6.2.1.-). Catalysed by malonyl-CoA/methylmalonyl-CoA synthetase: TRIREDRAFT_106646, TRIREDRAFT_4069, TRIREDRAFT_54667.
- Uracil <=> Pseudouridine 5'-phosphate. Uracil + D-Ribose 5-phosphate <=> Pseudouridine 5'-phosphate + H2O (R01055, EC 4.2.1.70). Catalysed by pseudouridylate synthase / pseudouridine kinase: TRIREDRAFT_54283.
- CMP <=> Cytidine. ATP + Cytidine <=> ADP + CMP (R00513, EC 2.7.1.48). Catalysed by uridine kinase: TRIREDRAFT_75056.
- CMP <=> Cytidine. UTP + Cytidine <=> UDP + CMP (R00516). Catalysed by uridine kinase: TRIREDRAFT_75056.
- CMP <=> Cytidine. GTP + Cytidine <=> GDP + CMP (R00517, EC 2.7.1.48). Catalysed by uridine kinase: TRIREDRAFT_75056.
- CMP <=> Cytidine. dATP + Cytidine <=> dADP + CMP (R01548). Catalysed by uridine kinase: TRIREDRAFT_75056.
- CMP <=> Cytidine. dGTP + Cytidine <=> dGDP + CMP (R02091). Catalysed by uridine kinase: TRIREDRAFT_75056.
- CMP <=> Cytidine. dCTP + Cytidine <=> dCDP + CMP (R02371). Catalysed by uridine kinase: TRIREDRAFT_75056.
- CMP <=> Cytidine. dUTP + Cytidine <=> dUDP + CMP (R02372). Catalysed by uridine kinase: TRIREDRAFT_75056.
- CTP <=> CDP. CTP + H2O <=> CDP + Orthophosphate (R00569, EC 3.6.1.5). Catalysed by Golgi apyrase: trre33435.
- CDP <=> CMP. ATP + CMP <=> ADP + CDP (R00512, EC 2.7.4.14). Catalysed by UMP-CMP kinase: TRIREDRAFT_108665, TRIREDRAFT_76551.
- CDP <=> CMP. CDP + H2O <=> CMP + Orthophosphate (R00514, EC 3.6.1.5). Catalysed by Golgi apyrase: trre33435.
- UTP <=> UDP. UTP + H2O <=> UDP + Orthophosphate (R00159, EC 3.6.1.5). Catalysed by Golgi apyrase: trre33435.
- dUDP <=> dUMP. ATP + dUMP <=> ADP + dUDP (R02098, EC 2.7.4.9). Catalysed by dTMP kinase: TRIREDRAFT_77266.
- dUMP <=> dCMP. dCMP + H2O <=> dUMP + Ammonia (R01663, EC 3.5.4.12). Catalysed by dCMP deaminase: TRIREDRAFT_67929.
- D-Proline <=> 1-Pyrroline-2-carboxylate. D-Proline + Oxygen <=> 1-Pyrroline-2-carboxylate + Hydrogen peroxide (R02894, EC 1.4.3.3). Catalysed by D-amino-acid oxidase: TRIREDRAFT_2521, TRIREDRAFT_68956.
- Cadaverine <=> 5-Aminopentanal. Cadaverine + H2O + Oxygen <=> 5-Aminopentanal + Ammonia + Hydrogen peroxide (R06740, EC 1.4.3.21). Catalysed by primary-amine oxidase: TRIREDRAFT_121156, TRIREDRAFT_122963.
- (S)-2,3,4,5-Tetrahydropyridine-2-carboxylate <=> L-Pipecolate. L-Pipecolate + Oxygen <=> (S)-2,3,4,5-Tetrahydropyridine-2-carboxylate + Hydrogen peroxide (R02204, EC 1.5.3.7). Catalysed by sarcosine oxidase / L-pipecolate oxidase: TRIREDRAFT_111357, TRIREDRAFT_79694.
- D-Serine <=> Pyruvate. D-Serine <=> Pyruvate + Ammonia (R00221, EC 4.3.1.18). Catalysed by D-serine ammonia-lyase: TRIREDRAFT_3718.
- L-Serine <=> Dehydroalanine. L-Serine <=> Dehydroalanine + H2O (R00590, EC 4.3.1.17). Catalysed by L-serine/L-threonine ammonia-lyase: TRIREDRAFT_53091.
- L-Serine <=> L-Cysteine. L-Serine + Hydrogen sulfide <=> L-Cysteine + H2O (R00891, EC 4.2.1.22). Catalysed by cystathionine beta-synthase: TRIREDRAFT_81089.
- L-Serine <=> 5,10-Methylenetetrahydromethanopterin. L-Serine + 5,6,7,8-Tetrahydromethanopterin <=> 5,10-Methylenetetrahydromethanopterin + Glycine + H2O (R09099, EC 2.1.2.1). Catalysed by glycine hydroxymethyltransferase: TRIREDRAFT_121686, TRIREDRAFT_65295.
- UDP-N-acetyl-alpha-D-glucosamine <=> Chitin. UDP-N-acetyl-alpha-D-glucosamine + Chitin <=> UDP + Chitin (R02335, EC 2.4.1.16). Catalysed by chitin synthase: TRIREDRAFT_112271, TRIREDRAFT_122172, TRIREDRAFT_124228, TRIREDRAFT_51492, TRIREDRAFT_55341, TRIREDRAFT_58188, TRIREDRAFT_67600, TRIREDRAFT_71563.
- Chitin <=> N-Acetyl-D-glucosamine. Chitin + H2O <=> N-Acetyl-D-glucosamine + Chitin (R01206, EC 3.2.1.14, 3.2.1.231). Catalysed by chitinase: chi18-17 (TRIREDRAFT_110317), chi18-13 (TRIREDRAFT_119859), chi18-14 (TRIREDRAFT_124043), chi18-6 (TRIREDRAFT_2735), chi18-12 (TRIREDRAFT_43873), chit18-11 (TRIREDRAFT_56448), chi18-2 (TRIREDRAFT_59082), chi18-3 (TRIREDRAFT_62704), TRIREDRAFT_66041, chi18-16 (TRIREDRAFT_68347), chi18-1 (TRIREDRAFT_71245), chi18-5 (TRIREDRAFT_80833), chi18-7 (TRIREDRAFT_81598); exo-chitodextrinase (reducing end): chi18-4 (TRIREDRAFT_62645).
- Chitosan <=> D-Glucosaminide. Chitosan + H2O <=> D-Glucosaminide + Chitosan (R02833, EC 3.2.1.132). Catalysed by chitosanase: TRIREDRAFT_70341.
- Chitin <=> Chitobiose. Chitin + H2O <=> Chitobiose + Chitin (R02334, EC 3.2.1.14). Catalysed by chitinase: chi18-17, chi18-13, chi18-14, chi18-6, chi18-12, chit18-11, chi18-2, chi18-3, TRIREDRAFT_66041, chi18-16, chi18-1, chi18-5, chi18-7.
- Chitobiose <=> N-Acetyl-D-glucosamine. Chitobiose + H2O <=> 2 N-Acetyl-D-glucosamine (R00022, EC 3.2.1.52). Catalysed by beta-N-acetylhexosaminidase: TRIREDRAFT_69557, TRIREDRAFT_79669; hexosaminidase: TRIREDRAFT_105931, nag1, nag2.
